One subsystem of iAB965_mfa_version (AJBones/PhD-Models), a genome-scale metabolic model of an organism or community that the file does not name: 19 reactions.

1. Exchange Reaction
   4-Aminobenzoate <-> 4abz  (extracellular)

2. Exchange Reaction
   Acetate -> ac  (extracellular)

3. Exchange Reaction
   Acetone -> acetone  (extracellular)

4. Exchange Reaction
   Biotin <-> btn  (extracellular)

5. Exchange Reaction
   Butanoic acid -> but  (extracellular)

6. Exchange Reaction
   1-Butanol -> butoh  (extracellular)

7. Exchange Reaction
   CO2 -> co2  (extracellular)

8. Exchange Reaction
   Ethanol -> etoh  (extracellular)

9. Exchange Reaction
   glc-D -> D-Glucose  (extracellular)

10. Exchange Reaction
   H+ <-> h  (extracellular)

11. Exchange Reaction
   H2 -> h2  (extracellular)

12. Exchange Reaction
   H2O <-> h2o  (extracellular)

13. Exchange Reaction
   D-Lactate -> lac-D  (extracellular)

14. Exchange Reaction
   L-Lactate -> lac-L  (extracellular)

15. Exchange Reaction
   Ammonium <-> nh4  (extracellular)

16. Exchange Reaction
   Phosphate <-> pi  (extracellular)

17. Exchange Reaction
   Sulfate <-> so4  (extracellular)

18. N/A
   Succinate -> succ  (extracellular)

19. Exchange Reaction
   Thiamin <-> thm  (extracellular)

Subsystem: Exchange Reaction